Cardiolipin Biosynthesis CL(i-12:0/i-24:0/i-15:0/i-14:0) (SMP0054784, PW055692)

Organism: Homo sapiens
Category: Disease

Reactions and transport:
1. NADH + Dihydroxyacetone phosphate + Hydrogen Ion => NAD + Glycerol 3-phosphate; catalyst: Glycerol-3-phosphate dehydrogenase [NAD(+)], cytoplasmic (GPD1)
2. Isododecanoyl-CoA + Glycerol 3-phosphate => Coenzyme A + LPA(i-12:0/0:0); catalyst: Glycerol-3-phosphate acyltransferase 1, mitochondrial (GPAM)
3. LPA(i-12:0/0:0) + Isotetracosanoyl-CoA => Coenzyme A + PA(i-12:0/i-24:0); catalyst: 1-acyl-sn-glycerol-3-phosphate acyltransferase epsilon (AGPAT5)
4. PA(i-12:0/i-24:0) + Cytidine triphosphate => CDP-DG(i-12:0/i-24:0) + Pyrophosphate; catalyst: Phosphatidate cytidylyltransferase 2 (CDS2); EC 2.7.7.41
5. CDP-DG(i-12:0/i-24:0) + Glycerol 3-phosphate => Cytidine monophosphate + PGP(i-12:0/i-24:0); catalyst: CDP-diacylglycerol--glycerol-3-phosphate 3-phosphatidyltransferase, mitochondrial (PGS1); EC 2.7.8.5
6. Water + PGP(i-12:0/i-24:0) => PG(i-12:0/i-24:0) + Phosphate; catalyst: Phosphatidylglycerophosphatase and protein-tyrosine phosphatase 1 (PTPMT1)
7. PG(i-12:0/i-24:0) + CDP-DG(i-15:0/i-14:0) => Cytidine monophosphate + CL(i-12:0/i-24:0/i-15:0/i-14:0); catalyst: Cardiolipin synthase (CRLS1)

Linked pathways:
Glycolysis via Dihydroxyacetone phosphate

Proteins:
Phosphatidate cytidylyltransferase 2 (CDS2, O95674); Cardiolipin synthase (CRLS1, Q9UJA2); CDP-diacylglycerol--glycerol-3-phosphate 3-phosphatidyltransferase, mitochondrial (PGS1, Q32NB8); Glycerol-3-phosphate acyltransferase 1, mitochondrial (GPAM, Q9HCL2); Glycerol-3-phosphate dehydrogenase [NAD(+)], cytoplasmic (GPD1, P21695); Phosphatidylglycerophosphatase and protein-tyrosine phosphatase 1 (PTPMT1, Q8WUK0); 1-acyl-sn-glycerol-3-phosphate acyltransferase epsilon (AGPAT5, Q9NUQ2)

Metabolites:
CDP-DG(i-12:0/i-24:0); CDP-DG(i-15:0/i-14:0); CL(i-12:0/i-24:0/i-15:0/i-14:0); Coenzyme A; Cytidine monophosphate; Cytidine triphosphate; Dihydroxyacetone phosphate; Glycerol 3-phosphate; Hydrogen Ion; Isododecanoyl-CoA; Isotetracosanoyl-CoA; LPA(i-12:0/0:0); NAD; NADH; PA(i-12:0/i-24:0); PG(i-12:0/i-24:0); PGP(i-12:0/i-24:0); Phosphate; Pyrophosphate; Water

Summary:
Cardiolipin (CL) is an important component of the inner mitochondrial membrane where it constitutes about 20% of the total lipid composition. It is essential for the optimal function of numerous enzymes that are involved in mitochondrial energy metabolism. (Wikipedia) Cardiolipin biosynthesis occurs mainly in the mitochondria, but there also exists an alternative synthesis route for CDP-diacylglycerol that takes place in the endoplasmic reticulum. This second route may supplement this pathway. All membrane-localized enzymes are coloured dark green in the image. First, dihydroxyacetone phosphate (or glycerone phosphate) from glycolysis is used by the cytosolic enzyme glycerol-3-phosphate dehydrogenase [NAD(+)] to synthesize sn-glycerol 3-phosphate. Second, the mitochondrial outer membrane enzyme glycerol-3-phosphate acyltransferase esterifies an acyl-group to the sn-1 position of sn-glycerol 3-phosphate to form 1-acyl-sn-glycerol 3-phosphate (lysophosphatidic acid or LPA). Third, the enzyme 1-acyl-sn-glycerol-3-phosphate acyltransferase converts LPA into phosphatidic acid (PA or 1,2-diacyl-sn-glycerol 3-phosphate) by esterifying an acyl-group to the sn-2 position of the glycerol backbone. PA is then transferred to the inner mitochondrial membrane to continue cardiolipin synthesis. Fourth, magnesium-dependent phosphatidate cytidylyltransferase catalyzes the conversion of PA into CDP-diacylglycerol. Fifth, CDP-diacylglycerol--glycerol-3-phosphate 3-phosphatidyltransferase synthesizes phosphatidylglycerophosphate (PGP). Sixth, phosphatidylglycerophosphatase and protein-tyrosine phosphatase dephosphorylates PGP to form phosphatidylglycerol (PG). Last, cardiolipin synthase catalyzes the synthesis of cardiolipin by transferring a phosphatidyl group from a second CDP-diacylglycerol to PG. It requires a divalent metal cation cofactor. Newly synthesized cardiolipins undergo remodeling, a process carried out by the enzyme tafazzin. A mutated tafazzin gene disrupts this post-synthetic remodeling and causes Barth syndrome (BTHS), an X-linked human disease (PMID: 16973164). BTHS patients seem to lack acyl specificity and consequently, many potential cardiolipin species can exist (PMID: 16226238).

References:
PMID 16678169, PMID 21173190, PMID 22409430, PMID 18238778, PMID 16460752, PMID 24549054, PMID 7772607, PMID 14702039, PMID 17974005